glycogen degradation II in an organism or community that the file does not name
Subsystem of MGYG000317366.gff (ParkinsonLab/ChickenGIT_modeling), a genome-scale metabolic model of an organism or community that the file does not name. It holds 8 reactions and 2 genes.

1. D-Ribose 1,5-phosphomutase (rxn00778_c0), EC 5.4.2.2, 2.7.5.1
   Ribose 1-phosphate <=> ribose-5-phosphate  (cytosol)
   Genes: MGYG000317366_33_1743_217
   MetaNetX MNXR106810

2. alpha-D-Hexose 1-phosphate 1,6-phosphomutase (rxn02379_c0), EC 5.4.2.2, 2.7.5.1
   alpha-D-Hexose 1-phosphate <=> alpha-D-Hexose 6-phosphate  (cytosol)
   Genes: MGYG000317366_33_1743_217
   KEGG R03319; MetaNetX MNXR108091

3. 1,4-alpha-D-Glucan:orthophosphate alpha-D-glucosyltransferase (rxn06096_c0), EC 2.4.1.1
   Phosphate + Starch => Glucose-1-phosphate + Amylose  (cytosol)
   Genes: MGYG000317366_25_9284_7209

4. alpha-D-Glucose 1-phosphate 1,6-phosphomutase (rxn00704_c0), EC 5.4.2.2, 2.7.5.1
   Glucose-1-phosphate <=> D-glucose-6-phosphate  (cytosol)
   Genes: MGYG000317366_33_1743_217
   KEGG R08639; MetaNetX MNXR102548

5. glycogen phosphorylase (rxn10363_c0), EC 2.4.1.1
   Phosphate + branching glycogen <=> Glucose-1-phosphate + glycogen(n-1)branch  (cytosol)
   Genes: MGYG000317366_25_9284_7209

6. alpha-D-glucose 1,6-phosphomutase (rxn12204_c0), EC 5.4.2.2, 2.7.5.1
   Glucose-1-phosphate <=> beta-D-Glucose 6-phosphate  (cytosol)
   Genes: MGYG000317366_33_1743_217

7. D-Ribose 1,5-phosphomutase (rxn15115_c0), EC 5.4.2.2, 2.7.5.1
   Ribose 1-phosphate <=> alpha-D-Ribose 5-phosphate  (cytosol)
   Genes: MGYG000317366_33_1743_217

8. R06185 (rxn15594_c0), EC 2.4.1.1
   Phosphate + Dextrin => Glucose-1-phosphate + Amylose  (cytosol)
   Genes: MGYG000317366_25_9284_7209

Genes: MGYG000317366_33_1743_217, MGYG000317366_25_9284_7209